Exchange and demand reactions in Eubacterium sp. CAG:251
Subsystem of 1262886.0 (lanl/friendlyNets), a genome-scale metabolic model of Eubacterium sp. CAG:251. It holds 77 reactions.

Boundary reactions, extracellular space, both ways: Galactose; Pb; L-alanylglycine; ala-L-Thr-L; ala-L-glu-L; Salicin; L-Proline; Na+; Cd2+; GLUM; D-Fructose; Glycerol-3-phosphate; Cu2+; D-Mannitol; Cys-Gly; NH3; Maltose; H+; K+; Gly-Met; Phosphate; ala-L-asp-L; Sucrose; Melibiose; Dulcose; Gly-Phe; Spermidine; N-Acetyl-D-glucosamine; L-Alanine; Gly-Cys; Ursin; Putrescine; Gly-Gln; Riboflavin; Sorbitol; D-Alanine; D-Mannose; Fe2+; Zn2+; Formate; Gly-Tyr; Co2+; Hg2+; Ala-Leu; gly-asp-L; D-Glucose; TRHL; gly-pro-L; Mg; Gly-Leu; BIOT; gly-glu-L; Ala-Gln; Uracil; met-L-ala-L; gly-asn-L; Ala-His; Thiamin; Cl-; H2O; fe3; O2; CO2.
Boundary reactions, cytosol, leaves the system: Biomass; glycogen(n-1); S-Adenosyl-4-methylthio-2-oxobutanoate.
Boundary reactions, extracellular space, enters the system: L-Lysine; Mn2+; Folate; Adenosine; GSH; Ca2+; CoA; 8-Amino-7-oxononanoate; Heme; 1,2-Diacyl-sn-glycerol dioctadecanoyl.
Boundary reactions, extracellular space, leaves the system: 7-8-Diaminononanoate.